A KEGG organism pathway
Organism: Prochlorococcus marinus MIT 9211 (Prokaryotes > Bacteria > Cyanobacteriota > Prochlorococcus)
Genes are placed on KEGG's reference pathway by orthology. The organism may not use every step.

[Reactions]
  Ubiquinone + NADH + H+ => Ubiquinol + NAD+. Ubiquinone + NADH + H+ + 4 H+ <=> Ubiquinol + NAD+ + 4 H+ (R11945, EC 7.1.1.2). Catalysed by NAD(P)H-quinone oxidoreductase subunit 1: ndhA (P9211_01771); NAD(P)H-quinone oxidoreductase subunit 2: ndhB (P9211_04321); NAD(P)H-quinone oxidoreductase subunit 3: ndhC (P9211_03201); NAD(P)H-quinone oxidoreductase subunit 4: P9211_10561, P9211_01651; NAD(P)H-quinone oxidoreductase subunit 4L: ndhE (P9211_01741); NAD(P)H-quinone oxidoreductase subunit 5: ndhF (P9211_01641); NAD(P)H-quinone oxidoreductase subunit 6: ndhG (P9211_01751); NAD(P)H-quinone oxidoreductase subunit H: ndhH (P9211_01901); NAD(P)H-quinone oxidoreductase subunit I: ndhI (P9211_01761); NAD(P)H-quinone oxidoreductase subunit J: ndhJ (P9211_03181); NAD(P)H-quinone oxidoreductase subunit K: ndhK (P9211_03191); NAD(P)H-quinone oxidoreductase subunit M: P9211_01601; NAD(P)H-quinone oxidoreductase subunit N: P9211_16791.

[Other genes on the map]
  cyoE (P9211_04461): putative protoheme IX farnesyltransferase [K02257; EC 2.5.1.141]
  ctaE (P9211_04411): Cytochrome c oxidase, subunit III [K02276; EC 7.1.1.9]
  cyoB (P9211_04421): Cytochrome c oxidase, subunit I [K02274; EC 7.1.1.9]
  cyoA (P9211_04431): putative cytochrome c oxidase, subunit 2 [K02275; EC 7.1.1.9]
  ctaA (P9211_04451): Uncharacterized protein required for cytochrome oxidase assembly [K02259; EC 1.17.99.9]
  atpA (P9211_15701): ATP synthase F1, alpha subunit [K02111; EC 7.1.2.2, 7.2.2.1]
  atpD (P9211_15571): ATP synthase F1, beta subunit [K02112; EC 7.1.2.2, 7.2.2.1]
  P9211_15691: ATP synthase gamma subunit [K02115]
  atpH (P9211_15711): ATP synthase, delta (OSCP) subunit [K02113]
  atpC (P9211_15581): ATP synthase, Epsilon subunit [K02114]
  atpB (P9211_15751): ATP synthase A subunit [K02108]
  P9211_15721: ATP synthase B/B' CF(0) [K02109]
  P9211_15731: ATP synthase B/B' CF(0) [K02109]
  P9211_15741: F0F1-type ATP synthase, subunit c/Archaeal/vacuolar-type H+-ATPase, subunit K [K02110]
  P9211_04941: putative inorganic pyrophosphatase [K01507; EC 3.6.1.1]
  P9211_05121: Inorganic pyrophosphatase [K01507; EC 3.6.1.1]
  ppk (P9211_18301): putative Polyphosphate kinase [K00937; EC 2.7.4.1]

This pathway is Oxidative phosphorylation - Prochlorococcus marinus MIT 9211.
KEGG pathway pmj00190
Class: Metabolism > Energy metabolism

[Modules complete in this genome]
  NAD(P)H:quinone oxidoreductase, chloroplasts and cyanobacteria (M00145)
  Cytochrome c oxidase, prokaryotes (M00155)
  F-type ATPase, prokaryotes and chloroplasts (M00157)
